Path2Models BMID000000142587: Pyruvate metabolism
Organism: Francisella cf. novicida (strain 3523)
32 reactions and 32 genes.
The model assigns no subsystems; reactions are grouped by the KEGG pathway of their KEGG reaction, so a group may be only a fragment of its pathway. Arrows are two-way because the pipeline did not curate directions.

- CoA + acetyl phosphate(2-) <=> acetyl-CoA(4-) + phosphate in the intracellular. acetyl-CoA:phosphate acetyltransferase (EC 2.3.1.8), encoded by FN3523_0111.
- dihydrolipoylprotein + acetyl-CoA(4-) <=> CoA + [Dihydrolipoyllysine-residue acetyltransferase] S-acetyldihydrolipoyllysine in the intracellular. acetyl-CoA:enzyme N6-(dihydrolipoyl)lysine S-acetyltransferase (EC 2.3.1.12), encoded by FN3523_1554 or FN3523_1553 or FN3523_1555.
- H(+) + [Dihydrolipoyllysine-residue acetyltransferase] S-acetyldihydrolipoyllysine + Thiamine diphosphate <=> 2-Hydroxyethyl-ThPP + Enzyme N6-(lipoyl)lysine in the intracellular. R03270 (EC 1.2.4.1), encoded by FN3523_1555 or FN3523_1553 or FN3523_1554.
- H(+) + H(+) + pyruvate + Thiamine diphosphate <=> CO(2) + 2-Hydroxyethyl-ThPP in the intracellular. pyruvate:thiamin diphosphate acetaldehydetransferase (decarboxylating) (EC 1.2.4.1, 2.2.1.6, 4.1.1.1), encoded by FN3523_1555 or FN3523_0836 or FN3523_0837 or FN3523_1553 or FN3523_1554.
- CO(2) + ADP + phosphoenolpyruvate <=> ATP + oxaloacetate in the intracellular. ATP:oxaloacetate carboxy-lyase (transphosphorylating;phosphoenolpyruvate-forming) (EC 4.1.1.49), encoded by FN3523_1266 or FN3523_0203.
- H(+) + NADH(2-) + oxaloacetate <=> NAD(+) + (S)-malate in the intracellular. (S)-malate:NAD+ oxidoreductase (EC 1.1.1.299, 1.1.1.37, 1.1.1.38), encoded by FN3523_1085.
- H2O + fumarate(2-) <=> (S)-malate in the intracellular. (S)-malate hydro-lyase (fumarate-forming) (EC 4.2.1.2), encoded by FN3523_0208 or FN3523_0313.
- NAD(+) + (S)-malate <=> NADH(2-) + CO(2) + pyruvate in the intracellular. (S)-malate:NAD+ oxidoreductase (decarboxylating) (EC 1.1.1.38, 1.1.1.39, 1.1.1.40, 4.1.1.3), encoded by FN3523_0407.
- H(+) + oxaloacetate + phosphate <=> CO(2) + H2O + phosphoenolpyruvate in the intracellular. phosphate:oxaloacetate carboxy-lyase (adding phosphate;phosphoenolpyruvate-forming) (EC 4.1.1.31), encoded by FN3523_0203 or FN3523_1266.
- H(+) + CO(2) + reduced ferredoxin + acetyl-CoA(4-) <=> CoA + oxidized ferredoxin + pyruvate in the intracellular. pyruvate:ferredoxin 2-oxidoreductase (CoA-acetylating) (EC 1.2.7.-, 1.2.7.1), encoded by FN3523_1553 or FN3523_1554 or FN3523_1555.
- pyruvate + ATP <=> H(+) + ADP + phosphoenolpyruvate in the intracellular. ATP:pyruvate 2-O-phosphotransferase (EC 2.7.1.40), encoded by FN3523_1394 or FN3523_0256.
- pyruvate + ATP + phosphate <=> H(+) + diphosphate(3-) + AMP + phosphoenolpyruvate in the intracellular. ATP:pyruvate,phosphate phosphotransferase (EC 2.7.9.1), encoded by FN3523_0043.
- pyruvate + ribonucleoside triphosphate <=> ribonucleoside diphosphate + phosphoenolpyruvate in the intracellular. NTP:pyruvate O2-phosphotransferase (EC 2.7.1.40), encoded by FN3523_1394.
- H(+) + oxaloacetate + GTP <=> CO(2) + GDP(2-) + phosphoenolpyruvate in the intracellular. GTP:oxaloacetate carboxy-lyase (adding GTP;phosphoenolpyruvate-forming) (EC 4.1.1.32), encoded by FN3523_0203 or FN3523_1266.
- H(+) + CO(2) + phosphoenolpyruvate + IDP <=> ITP(3-) + oxaloacetate in the intracellular. ITP:oxaloacetate carboxy-lyase (adding ITP; phosphoenolpyruvate-forming) (EC 4.1.1.32, 4.1.1.49), encoded by FN3523_0203 or FN3523_1266.
- pyruvate + (S)-malate <=> (S)-lactate + oxaloacetate in the intracellular. (S)-Lactate:oxaloacetate oxidoreductase (EC 1.1.99.7), encoded by FN3523_0205 or FN3523_0681.
- 2 H(+) + pyruvate + 2 ferrocytochrome c <=> (S)-lactate + 2 ferricytochrome c in the intracellular. (S)-Lactate:ferricytochrome-c 2-oxidoreductase (EC 1.1.2.3), encoded by FN3523_0205 or FN3523_0681.
- H(+) + NADH(2-) + pyruvate <=> (S)-lactate + NAD(+) in the intracellular. (S)-Lactate:NAD+ oxidoreductase (EC 1.1.1.27), encoded by FN3523_0205 or FN3523_0681.
- H(+) + NADH(2-) + Enzyme N6-(lipoyl)lysine <=> dihydrolipoylprotein + NAD(+) in the intracellular. enzyme N6-(dihydrolipoyl)lysine:NAD+ oxidoreductase (EC 1.8.1.4), encoded by FN3523_1553 or FN3523_1693 or FN3523_1694 or FN3523_1554 or FN3523_1555.
- H(+) + NADH(2-) + pyruvate <=> (R)-lactate + NAD(+) in the intracellular. (R)-Lactate:NAD+ oxidoreductase (EC 1.1.1.28), encoded by FN3523_1829.
- H(+) + oxaloacetate + NADPH <=> NADP(+) + (S)-malate in the intracellular. (S)-malate:NADP+ oxidoreductase (EC 1.1.1.299, 1.1.1.82), encoded by FN3523_1085.
- H2O + pyruvate + ATP <=> 2 H(+) + AMP + phosphoenolpyruvate + phosphate in the intracellular. ATP:pyruvate,water phosphotransferase (EC 2.7.9.2), encoded by FN3523_1394.
- H(+) + acetate + ATP <=> diphosphate(3-) + acetyl AMP in the intracellular. ATP:acetate adenylyltransferase (EC 6.2.1.1), encoded by FN3523_0735.
- H(+) + AMP + acetyl-CoA(4-) <=> CoA + acetyl AMP in the intracellular. acetyl adenylate:CoA acetyltransferase (EC 6.2.1.1), encoded by FN3523_0735.
- acetyl phosphate(2-) + phosphate <=> diphosphate(3-) + acetate in the intracellular. diphosphate:acetate phosphotransferase (EC 2.7.2.12), encoded by FN3523_0110.
- acetyl phosphate(2-) + ADP <=> acetate + ATP in the intracellular. ATP:acetate phosphotransferase (EC 2.7.2.1, 2.7.2.15), encoded by FN3523_0110.
- CoA + acetate + ATP <=> acetyl-CoA(4-) + ADP + phosphate in the intracellular. Acetate:CoA ligase (ADP-forming) (EC 6.2.1.13), encoded by FN3523_0735.
- H2O + acetyl-CoA(4-) + 3-methyl-2-oxobutanoate <=> H(+) + CoA + (2S)-2-isopropylmalate(2-) in the intracellular. acetyl-CoA:3-methyl-2-oxobutanoate C-acetyltransferase (thioester-hydrolysing, carboxymethyl-forming) (EC 2.3.3.13, 4.1.3.12), encoded by FN3523_0041.
- H(+) + malonyl-CoA(5-) + ADP + phosphate <=> acetyl-CoA(4-) + ATP + bicarbonate in the intracellular. Acetyl-CoA:carbon-dioxide ligase (ADP-forming) (EC 6.4.1.2), encoded by FN3523_0257 or FN3523_0505 or FN3523_0506 or FN3523_1571.
- CoA + pyruvate <=> acetyl-CoA(4-) + formate in the intracellular. Acetyl-CoA:formate C-acetyltransferase (EC 1.97.1.4, 2.3.1.54), encoded by FN3523_1553 or FN3523_1554 or FN3523_1555.
- methylglyoxal + glutathione <=> (R)-S-lactoylglutathionate(1-) in the intracellular. (R)-S-Lactoylglutathione methylglyoxal-lyase (isomerizing) (EC 4.4.1.5), encoded by FN3523_1298.
- succinate(2-) + Ubiquinone <=> Ubiquinol + fumarate(2-) in the intracellular. Succinate:ubiquinone oxidoreductase (EC 1.3.5.1), encoded by FN3523_1695 or FN3523_1696 or FN3523_1697 or FN3523_1698.